# Cardiolipin Biosynthesis CL(15:0/a-15:0/18:2(9Z,11Z)/i-20:0) (PW306054)

Organism: Mus musculus
Category: Metabolic
Propagated by homology from PW224081

## Summary
Cardiolipin (CL) is an important component of the inner mitochondrial membrane where it constitutes about 20% of the total lipid composition. It is essential for the optimal function of numerous enzymes that are involved in mitochondrial energy metabolism (Wikipedia). Cardiolipin biosynthesis occurs mainly in the mitochondria, but there also exists an alternative synthesis route for CDP-diacylglycerol that takes place in the endoplasmic reticulum. This second route may supplement this pathway. All membrane-localized enzymes are coloured dark green in the image. First, dihydroxyacetone phosphate (or glycerone phosphate) from glycolysis is used by the cytosolic enzyme glycerol-3-phosphate dehydrogenase [NAD(+)] to synthesize sn-glycerol 3-phosphate. Second, the mitochondrial outer membrane enzyme glycerol-3-phosphate acyltransferase esterifies an acyl-group to the sn-1 position of sn-glycerol 3-phosphate to form 1-acyl-sn-glycerol 3-phosphate (lysophosphatidic acid or LPA). Third, the enzyme 1-acyl-sn-glycerol-3-phosphate acyltransferase converts LPA into phosphatidic acid (PA or 1,2-diacyl-sn-glycerol 3-phosphate) by esterifying an acyl-group to the sn-2 position of the glycerol backbone. PA is then transferred to the inner mitochondrial membrane to continue cardiolipin synthesis. Fourth, magnesium-dependent phosphatidate cytidylyltransferase catalyzes the conversion of PA into CDP-diacylglycerol. Fifth, CDP-diacylglycerol--glycerol-3-phosphate 3-phosphatidyltransferase synthesizes phosphatidylglycerophosphate (PGP). Sixth, phosphatidylglycerophosphatase and protein-tyrosine phosphatase dephosphorylates PGP to form phosphatidylglycerol (PG). Last, cardiolipin synthase catalyzes the synthesis of cardiolipin by transferring a phosphatidyl group from a second CDP-diacylglycerol to PG. It requires a divalent metal cation cofactor.

## Proteins
Glycerol-3-phosphate dehydrogenase [NAD(+)], cytoplasmic (Gpd1, P13707); Glycerol-3-phosphate dehydrogenase [NAD(+)], cytoplasmic (Gpd1, Q5DTS5); 1-Acyl-sn-glycerol-3-phosphate acyltransferase epsilon (Agpat5, Q9D1E8); 1-acyl-sn-glycerol-3-phosphate acyltransferase epsilon (Agpat5, Q8CGN6); Phosphatidate cytidylyltransferase 2 (Cds2, Q99L43); Phosphatidate cytidylyltransferase 2 (Cds2, Q6NSU1); CDP-diacylglycerol--glycerol-3-phosphate 3-phosphatidyltransferase, mitochondrial (Pgs1, Q8BHF7); CDP-diacylglycerol--glycerol-3-phosphate 3-phosphatidyltransferase, mitochondrial (Pgs1, Q8R4R7); Phosphatidylglycerophosphatase and protein-tyrosine phosphatase 1 (Ptpmt1, Q66GT5); Phosphatidylglycerophosphatase and protein-tyrosine phosphatase 1 (Ptpmt1, Q9D622); Glycerol-3-phosphate acyltransferase; Cardiolipin synthase

## Genes in the diagram
Gpam, Crls1

## Metabolites
CDP-DG(15:0/15:0); Coenzyme A; Cytidine monophosphate; Cytidine triphosphate; Dihydroxyacetone phosphate; Glycerol 3-phosphate; Hydrogen Ion; LysoPA(15:0/0:0); NAD; NADH; Oleoyl-CoA; PA(15:0/15:0); PG(16:0/16:0); PGP(15:0/15:0); Phosphate; Pyrophosphate; Tetradecanoyl-CoA ; Water

## Reactions among these elements
1. Dihydroxyacetone phosphate + NADH => Glycerol 3-phosphate + NAD; catalyst: Glycerol-3-phosphate dehydrogenase [NAD(+)], cytoplasmic (Gpd1)
2. CDP-DG(15:0/15:0) + Glycerol 3-phosphate => PGP(15:0/15:0) + Cytidine monophosphate; catalyst: CDP-diacylglycerol--glycerol-3-phosphate 3-phosphatidyltransferase, mitochondrial